Phenylalanine metabolism - Acinetobacter baumannii SDF
KEGG pathway abm00360
Organism: Acinetobacter baumannii SDF (Prokaryotes > Bacteria > other Gammaproteobacteria > Acinetobacter)
Projected from a reference pathway through KEGG orthologs, so not all of it need apply to this organism.
Class: Metabolism > Amino acid metabolism

Reactions:
  Phenylpyruvate <=> L-Phenylalanine. L-Phenylalanine + 2-Oxoglutarate <=> Phenylpyruvate + L-Glutamate (R00694, EC 2.6.1.1, 2.6.1.57, 2.6.1.9). Catalysed by aspartate aminotransferase: aspC (ABSDF0966); histidinol-phosphate aminotransferase: hisC (ABSDF2838); aromatic-amino-acid transaminase: tyrB (ABSDF0089).
  D-Phenylalanine => Phenylpyruvate. D-Phenylalanine + H2O + Quinone <=> Phenylpyruvate + Ammonia + Hydroquinone (R01374, EC 1.4.5.1). Catalysed by D-amino-acid dehydrogenase: dadA (ABSDF1670), dadA (ABSDF0116).
  Phenylpyruvate => 2-Hydroxyphenylacetate. Phenylpyruvate + Oxygen <=> 2-Hydroxyphenylacetate + CO2 (R01372, EC 1.13.11.27). Catalysed by 4-hydroxyphenylpyruvate dioxygenase: hpd (ABSDF3597).
